AGORA 1.03 Helicobacter winghamensis ATCC BAA-430: Tyrosine metabolism
Organism: Helicobacter winghamensis ATCC BAA-430
4 reactions and 2 genes.

reaction | equation | compartment | EC | gene rule | PMID
Arogenate dehydrogenase (NAD+) | L-Arogenate + Nicotinamide adenine dinucleotide <=> carbon dioxide + Nicotinamide adenine dinucleotide - reduced + L-tyrosine | cytosol | - | 556267.4.peg.605 | -
Tyrosine Transaminase | 2-Oxoglutarate + L-tyrosine <=> 3-(4-hydroxyphenyl)pyruvate + L-glutamate(1-) | cytosol | 2.6.1.1, 2.6.1.5, 2.6.1.57 | 556267.4.peg.224 | -
prephenate dehydrogenase | Nicotinamide adenine dinucleotide + Prephenate => 3-(4-hydroxyphenyl)pyruvate + carbon dioxide + Nicotinamide adenine dinucleotide - reduced | cytosol | 1.3.1.12 | 556267.4.peg.605 | -
PrephenateNADP+ oxidoreductase(decarboxylating) | Nicotinamide adenine dinucleotide phosphate + Prephenate => 3-(4-hydroxyphenyl)pyruvate + carbon dioxide + Nicotinamide adenine dinucleotide phosphate - reduced | cytosol | 1.3.1.13 | 556267.4.peg.605 | -